A KEGG organism pathway
Organism: Bifidobacterium bifidum PRL2010 (Prokaryotes > Bacteria > Actinomycetota > Bifidobacterium)
Genes are placed on KEGG's reference pathway by orthology. The organism may not use every step.

Reactions
- 1,4-Dihydroxy-2-naphthoate + all-trans-Polyprenyl diphosphate => Demethylmenaquinol. all-trans-Polyprenyl diphosphate + 1,4-Dihydroxy-2-naphthoate <=> Demethylmenaquinol + Diphosphate + CO2 (R10757, EC 2.5.1.74). Catalysed by 1,4-dihydroxy-2-naphthoate polyprenyltransferase: menA (BBPR_1488).
- Phylloquinone => Phylloquinol. Phylloquinone + NADH + H+ <=> Phylloquinol + NAD+ (R03816, EC 1.6.5.2). Catalysed by NAD(P)H dehydrogenase (quinone): BBPR_1114.
- Menaquinone => Menaquinol. Menaquinone + H+ + NADH <=> Menaquinol + NAD+ (R02964, EC 1.6.5.2). Catalysed by NAD(P)H dehydrogenase (quinone): BBPR_1114.

This pathway is Ubiquinone and other terpenoid-quinone biosynthesis - Bifidobacterium bifidum PRL2010.
KEGG pathway bbp00130
Class: Metabolism > Metabolism of cofactors and vitamins
